One subsystem of filtered-Reactions.tbl (DriesClose/Validation-PaRMMoSaHN), a genome-scale metabolic model of an organism or community that the file does not name: 6 reactions and 2 genes.

- H2O + NAD + p-Hydroxybenzaldehyde <-> 2 H+ + NADH + 4-Hydroxybenzoate in the cytosol. 4-hydroxybenzaldehyde:NAD+ oxidoreductase (EC 1.2.1.64), encoded by BCPNCO_18690.
- H2O + NAD + Benzaldehyde <-> 2 H+ + NADH + Benzoate in the cytosol. Benzaldehyde:NAD+ oxidoreductase (EC 1.2.1.28), encoded by BCPNCO_18690.
- H2O + NADP + p-Tolualdehyde <-> 2 H+ + NADPH + Toluate in the cytosol. p-Methylbenzaldehyde:NADP+ oxidoreductase (EC 1.2.1.7), encoded by BCPNCO_18690 or BCPNCO_19415.
- H2O + NADP + o-Tolualdehyde <-> 2 H+ + NADPH + o-Toluate in the cytosol. rxn03934 (EC 1.2.1.7), encoded by BCPNCO_18690 or BCPNCO_19415.
- H2O + NADP + m-Tolualdehyde <-> 2 H+ + NADPH + m-toluate in the cytosol. rxn03935 (EC 1.2.1.7), encoded by BCPNCO_18690 or BCPNCO_19415.
- H2O + NAD + 3-Hydroxybenzaldehyde <-> 2 H+ + NADH + 3-Hydroxybenzoate in the cytosol. 3-hydroxybenzaldehyde:NAD+ oxidoreductase (EC 1.2.1.64), encoded by BCPNCO_18690.

Subsystem: D-phenylglycine degradation